One subsystem of The Consensus Genome-Scale Metabolic Model of Yeast (SysBioChalmers/overflow), a genome-scale metabolic model of Saccharomyces cerevisiae S288C: 21 reactions and 15 genes.

1. 3,4-dihydroxy-2-butanone-4-phosphate synthase, EC 4.1.99.12
   0.895556 prot_Q99258 + D-ribulose 5-phosphate → 2-hydroxy-3-oxobutyl phosphate + formate + H+  (cytoplasm)
   Genes: RIB3 [YDR487C]
   Evidence: PMID 12595523

2. riboflavin synthase, EC 2.5.1.78
   0.223136 prot_P50861 + 2-hydroxy-3-oxobutyl phosphate + 5-amino-6-(D-ribitylamino)uracil → 6,7-dimethyl-8-(1-D-ribityl)lumazine + H+ + 2 H2O + phosphate  (cytoplasm)
   Genes: RIB4 [YOL143C]
   Note: model.S(601,738) curated (PR #222)

3. riboflavin synthase, EC 2.5.1.9
   27.2534 prot_P38145 + 2 6,7-dimethyl-8-(1-D-ribityl)lumazine + H+ → 5-amino-6-(D-ribitylamino)uracil + riboflavin  (cytoplasm)
   Genes: RIB5 [YBR256C]
   Note: model.S(601,739) curated (PR #222)

4. riboflavin kinase, EC 2.7.1.26
   68.1583 prot_Q03778 + ATP + riboflavin → ADP + FMN + H+  (cytoplasm)
   Genes: FMN1 [YDR236C]

5. FMN adenylyltransferase, EC 2.7.7.2
   11925 prot_P38913 + ATP + FMN + H+ → diphosphate + FAD  (cytoplasm)
   Genes: FAD1 [YDL045C]

6. FMN reductase, EC 1.5.1.39
   7.86089 prot_Q07923 + FMN + 2 H+ + NADH → FMNH2 + NAD  (cytoplasm)
   Genes: LOT6 [YLR011W]
   Evidence: PMID 15184374
   Note: model.S(601,338) curated (PR #222)

7. FMN reductase, EC 1.5.1.39
   7.86089 prot_Q07923 + FMN + 2 H+ + NADPH → FMNH2 + NADP(+)  (cytoplasm)
   Genes: LOT6 [YLR011W]
   Evidence: PMID 15184374
   Note: model.S(601,339) curated (PR #222)

8. riboflavin-5-phosphate phosphohydrolase, EC 3.1.3.2
   0.0158694 prot_P52290 + FMN + H2O → phosphate + riboflavin  (cytoplasm)
   Genes: DIA3 [YDL024C]
   Note: added after new annotation (PR #142)

9. riboflavin-5-phosphate phosphohydrolase (reversible), EC 3.1.3.2
   0.0158694 prot_P52290 + phosphate + riboflavin → FMN + H2O  (cytoplasm)
   Genes: DIA3 [YDL024C]
   Note: added after new annotation (PR #142)

10. acid phosphatase (secreted), EC 3.1.3.2
   0.0158045 prot_P00635 [cytoplasm] + FMN [extracellular] + H2O [extracellular] → phosphate [extracellular] + riboflavin [extracellular]
   Genes: PHO5 [YBR093C]
   Evidence: PMID 13405892

11. acid phosphatase (secreted), EC 3.1.3.2
   0.0157743 prot_P35842 [cytoplasm] + FMN [extracellular] + H2O [extracellular] → phosphate [extracellular] + riboflavin [extracellular]
   Genes: PHO11 [YAR071W]
   Evidence: PMID 13405892

12. acid phosphatase (secreted), EC 3.1.3.2
   0.01578 prot_P24031 [cytoplasm] + FMN [extracellular] + H2O [extracellular] → phosphate [extracellular] + riboflavin [extracellular]
   Genes: PHO3 [YBR092C]
   Evidence: PMID 13405892

13. acid phosphatase (secreted), EC 3.1.3.2
   0.015757 prot_P38693 [cytoplasm] + FMN [extracellular] + H2O [extracellular] → phosphate [extracellular] + riboflavin [extracellular]
   Genes: PHO12 [YHR215W]
   Evidence: PMID 13405892

14. GTP cyclohydrolase II, EC 3.5.4.25
   0.0246476 prot_P38066 + GTP + 3 H2O → 2,5-diamino-4-hydroxy-6-(5-phosphoribosylamino)pyrimidine + diphosphate + formate + 2 H+  (cytoplasm)
   Genes: RIB1 [YBL033C]

15. 2,5-diamino-6-ribosylamino-4(3H)-pyrimidinone 5'-phosphate reductase (NADPH), EC 1.1.1.302
   11298.3 prot_P33312 + 2,5-diamino-4-hydroxy-6-(5-phosphoribosylamino)pyrimidine + H+ + NADPH → 2,5-diamino-6-(5-phosphono)ribitylamino-4(3H)-pyrimidinone + NADP(+)  (cytoplasm)
   Genes: RIB7 [YBR153W]
   Evidence: PMID 9068650

16. 2,5-diamino-6-ribitylamino-4(3H)-pyrimidinone 5'-phosphate deaminase, EC 3.5.4.26, 5.4.99.28
   188.092 prot_Q12362 + 2,5-diamino-6-(5-phosphono)ribitylamino-4(3H)-pyrimidinone + H+ + H2O → 5-amino-6-(5-phosphoribitylamino)uracil + ammonium  (cytoplasm)
   Genes: RIB2 [YOL066C]
   Evidence: PMID 9068650
   Note: KEGG ID curated (PR #220)

17. pyrimidine phosphatase
   1.01397 prot_standard + 5-amino-6-(5-phosphoribitylamino)uracil + H2O → 5-amino-6-(D-ribitylamino)uracil + phosphate  (cytoplasm)

18. riboflavin kinase, EC 2.7.1.26
   68.1583 prot_Q03778 [cytoplasm] + ATP [mitochondrion] + riboflavin [mitochondrion] → ADP [mitochondrion] + FMN [mitochondrion] + H+ [mitochondrion]
   Genes: FMN1 [YDR236C]

19. FMN adenylyltransferase
   11925 prot_P38913 [cytoplasm] + ATP [mitochondrion] + FMN [mitochondrion] + H+ [mitochondrion] → diphosphate [mitochondrion] + FAD [mitochondrion]
   Genes: FAD1 [YDL045C]

20. flavin prenyltransferase, EC 2.5.1.129
   0.29844 prot_P33751 [cytoplasm] + dimethylallyl phosphate [mitochondrion] + FMNH2 [mitochondrion] → phosphate [mitochondrion] + prenylated FMNH2 [mitochondrion]
   Genes: PAD1 [YDR538W]
   Note: New rxns from databases curation (PR #304)

21. flavin prenyltransferase (reversible), EC 2.5.1.129
   2.25025 prot_P33751 [cytoplasm] + phosphate [mitochondrion] + prenylated FMNH2 [mitochondrion] → dimethylallyl phosphate [mitochondrion] + FMNH2 [mitochondrion]
   Genes: PAD1 [YDR538W]
   Note: New rxns from databases curation (PR #304)

Subsystem: Riboflavin metabolism